One subsystem of Pseudomonas_aeruginosa_F30658_SEED_model (liaochen1988/Source_code_for_Pseudomonas_Metabolomics_Paper), a genome-scale metabolic model of Pseudomonas aeruginosa: 10 reactions and 14 genes.
The model file names no subsystems; reactions are grouped by the subsystem or pathway that their identifiers have in BiGG, VMH, KEGG or MetaCyc, so a group may be only a fragment of its pathway.

reaction | equation | compartment | EC | gene rule | PMID
(S)-3-Hydroxybutanoyl-CoA:NADP+ oxidoreductase | NADP + (S)-3-Hydroxybutyryl-CoA <-> NADPH + H+ + Acetoacetyl-CoA | cytosol_0 | 1.1.1.157 | fig|287.6614.peg.4127 or fig|287.6614.peg.4127 | -
benzoate 1,2-dioxygenase | NADH + O2 + H+ + Benzoate -> NAD + cis-1,2-dihydroxybenzoate | cytosol_0 | 1.14.12.10 | fig|287.6614.peg.3108 or (fig|287.6614.peg.3113 or fig|287.6614.peg.3107) | -
1R 6S 1 6 dihydroxycyclohexa 2 4 diene 1 carboxylate NAD oxidoreductase decarboxylating | NAD + cis-1,2-dihydroxybenzoate -> NADH + CO2 + Catechol | cytosol_0 | 1.3.1.25 | fig|287.6614.peg.3110 | -
Catechol:oxygen 1,2-oxidoreductase(decyclizing) | O2 + Catechol -> 2 H+ + cis,cis-Muconate | cytosol_0 | 1.13.11.1 | fig|287.6614.peg.3119 or fig|287.6614.peg.3119 | -
Protocatechuate:oxygen 3,4-oxidoreductase (decyclizing) | O2 + Protocatechuate -> 2 H+ + 3-Carboxy-cis,cis-muconate | cytosol_0 | 1.13.11.3 | fig|287.6614.peg.177 or fig|287.6614.peg.176 | -
2-Carboxy-2,5-dihydro-5-oxofuran-2-acetate lyase (decyclizing) | 4-Carboxymuconolactone <-> H+ + 3-Carboxy-cis,cis-muconate | cytosol_0 | 5.5.1.2 | fig|287.6614.peg.253 | -
rxn03871 | H2O + 2-Oxocyclohexane-1-carbonyl-CoA <-> 2 H+ + Pimeloyl-CoA | cytosol_0 | 3.1.2.- | fig|287.6614.peg.1483 | -
4-Carboxymuconolactone carboxy-lyase | H+ + 4-Carboxymuconolactone -> CO2 + 3-oxoadipate-enol-lactone | cytosol_0 | 4.1.1.44 | fig|287.6614.peg.255 or fig|287.6614.peg.5461 | -
4-Carboxymethylbut-3-en-4-olide enol-lactonohydrolase | H2O + 3-oxoadipate-enol-lactone -> H+ + 3-Oxoadipate | cytosol_0 | 3.1.1.24 | fig|287.6614.peg.518 or fig|287.6614.peg.254 | -
rxn03898 | NADPH + O2 + H+ + Benzoate -> NADP + cis-1,2-dihydroxybenzoate | cytosol_0 | 1.14.12.10 | fig|287.6614.peg.3108 or (fig|287.6614.peg.3113 or fig|287.6614.peg.3107) | -

Subsystem: Benzoate degradation